One subsystem of Helicobacter pylori 26695 (Bhagyasri20/ScRNA_seq), a genome-scale metabolic model of Helicobacter pylori 26695: 7 reactions.
The model file names no subsystems; reactions are grouped by the subsystem or pathway that their identifiers have in BiGG, VMH, KEGG or MetaCyc, so a group may be only a fragment of its pathway.

1. Iron (II) transport via ABC system, periplasmatic
   ATP-energy [cytosol] + Fe2+ [periplasm] + H2O [cytosol] => ADP [cytosol] + Fe2+ [cytosol] + H+ [cytosol] + phosphate [cytosol]

2. Iron (III) transport via ABC system, periplasmatic, EC 3.6.3.30
   ATP-energy [cytosol] + Fe3+ [periplasm] + H2O [cytosol] => ADP [cytosol] + Fe3+ [cytosol] + H+ [cytosol] + phosphate [cytosol]

3. Mercury (Hg+2) ABC transporter, periplasmatic
   ATP-energy [cytosol] + H2O [cytosol] + Hg2+ [cytosol] => ADP [cytosol] + H+ [cytosol] + Hg2+ [periplasm] + phosphate [cytosol]

4. Sulfate transport in via proton symport, periplasmatic
   H+ [periplasm] + Sulfate [periplasm] <=> H+ [cytosol] + Sulfate [cytosol]

5. Zinc transport via ABC system, periplasmatic, EC 3.6.3.5
   ATP-energy [cytosol] + H2O [cytosol] + Zinc [periplasm] => ADP [cytosol] + H+ [cytosol] + phosphate [cytosol] + Zinc [cytosol]

6. Sodium transport out via proton antiport, periplasmatic
   H+ [periplasm] + Sodium [cytosol] => H+ [cytosol] + Sodium [periplasm]

7. O2 Transport (Diffusion), periplasmatic
   O2 [periplasm] <=> O2 [cytosol]

Subsystem: Inorganic Ion Transport and Metabolism